AUG25_reduced_model_CF_ZeLa_P6_Bio17 (LewisLabUCSD/iCHO3K): ARGININE AND PROLINE METABOLISM
Organism: an organism or community that the file does not name
28 reactions and 30 genes.

- H+ + s-adenosyl-l-methionine → s-adenosylmethioninamine + co2 in the cytosol. adenosylmethionine decarboxylase (EC 4.1.1.50), encoded by Amd1 or LOC100769515.
- l-argininium(1+) + H+ + NADH + o2 ⇌ h2o + NAD+ + n-(omega)-hydroxyarginine in the cytosol. GAUGE-R10107, no gene assigned.
- H+ + ornithine → co2 + putrescine in the extracellular space. L-Ornithine Carboxy-Lyase (Putrescine-Forming), encoded by Odc1.
- phosphate + 5-methylthioadenosine → 5-methylthio-5-deoxy-d-ribose 1-phosphate + adenine in the cytosol. 5'-methylthioadenosine phosphorylase (EC 2.4.2.28), encoded by Mtap.
- 5-methylthio-5-deoxy-d-ribose 1-phosphate ⇌ 5-methylthio-5-deoxy-d-ribulose 1-phosphate in the cytosol. 5-methylthioribose-1-phosphate isomerase (EC 5.3.1.23), encoded by Mri1.
- 5-methylthio-5-deoxy-d-ribulose 1-phosphate → h2o + 2,3-diketo-5-methylthio-1-phosphopentane in the cytosol. 5-Methylthio-5-deoxy-D-ribulose 1-phosphate dehydratase (EC 4.2.1.109), encoded by Apip.
- h2o + 2,3-diketo-5-methylthio-1-phosphopentane → H+ + 1,2-dihydroxy-5-(methylthio)pent-1-en-3-one + phosphate in the cytosol. Enolase-phosphatase E1 (EC 3.1.3.77), encoded by Enoph1.
- o2 + 1,2-dihydroxy-5-(methylthio)pent-1-en-3-one → H+ + 2-keto-4-methylthiobutyrate + formate in the cytosol. 1;2-dihydroxy-3-keto-5-methylthiopentene dioxygenase (EC 1.13.11.54), encoded by Adi1 or LOC100754671.
- 2 H+ + l-glutamine + 2-keto-4-methylthiobutyrate → l-glutamate(1-) + l-methionine in the cytosol. 2-keto-4-methylthiobutyrate transamination, no gene assigned.
- h2o + o2 + putrescine → ammonium + hydrogen peroxide + 4-aminobutanal in the cytosol. Putrescine:oxygen oxidoreductase (deaminating) (EC 1.4.3.10, 1.4.3.22, 1.4.3.6), encoded by LOC100771382 or Aoc3 or Aoc2 or LOC100763954.
- 2 l-argininium(1+) + 4 o2 + 3 NADPH → 2 l-citrulline + 4 h2o + 3 NADP+ + 2 nitric oxide in the cytosol. L-Arginine, NADPH:Oxygen Oxidoreductase (Nitric-Oxide-Forming), encoded by Nos2 or Nos1 or Nos3.
- h2o + o2 + spermine c10h30n4 → hydrogen peroxide + spermidine + beta-aminopropion aldehyde in the cytosol. Spermine oxidase, encoded by Smox.
- acetyl-coa + spermidine → H+ + CoA + n1-acetylspermidine in the cytosol. Spermidine acetyltransferase, encoded by Sat2 or Sat1.
- 4 hydroxy 2 oxoglutarate c5h4o6 ⇌ glyoxylate + pyruvate in the mitochondrion. 2-dehydro-3-deoxy-phosphogluconate aldolase, mitochondrial (EC 4.1.3.16, 4.1.3.42), encoded by Hoga1.
- oxaloacetate + l erythro 4 hydroxyglutamate c5h8no5 → l-aspartate(1-) + 4 hydroxy 2 oxoglutarate c5h4o6 in the mitochondrion. L-erythro-4-Hydroxyglutamate:2-oxoglutarate aminotransferase 2, mitochondrial, encoded by Got2.
- 2-oxoglutarate + l erythro 4 hydroxyglutamate c5h8no5 → l-glutamate(1-) + 4 hydroxy 2 oxoglutarate c5h4o6 in the mitochondrion. L-erythro-4-Hydroxyglutamate:2-oxoglutarate aminotransferase, mitochondrial (EC 2.6.1.23), encoded by Got2.
- o2 + 2-oxoglutarate + l-proline → co2 + trans 4 hydroxy l proline c5h9no3 + succinate in the cytosol. L-Proline, 2-Oxoglutarate:Oxygen Oxidoreductase (4-Hydroxylating), encoded by P4ha2 or P4ha1 or P4ha3.
- NAD+ + trans 4 hydroxy l proline c5h9no3 ⇌ 2 H+ + NADH + l 1 pyrroline 3 hydroxy 5 carboxylate c5h6no3 in the cytosol. trans-4-Hydroxy-L-proline:NAD+ 5-oxidoreductase Arginine and proline metabolism EC:1.5.1.2, encoded by Pycr2 or Pycr1.
- NADP+ + trans 4 hydroxy l proline c5h9no3 ⇌ 2 H+ + l 1 pyrroline 3 hydroxy 5 carboxylate c5h6no3 + NADPH in the cytosol. trans-4-Hydroxy-L-proline:NADP+ 5-oxidoreductase Arginine and proline metabolism EC:1.5.1.2, encoded by Pycr2 or Pycr1.
- 2-oxoglutarate + o2 + l-proline → co2 + trans 4 hydroxy l proline c5h9no3 + succinate in the mitochondrion. L-Proline, 2-Oxoglutarate:Oxygen Oxidoreductase (4-Hydroxylating), encoded by P4ha2 or P4ha1 or P4ha3.
- NAD+ + trans 4 hydroxy l proline c5h9no3 ⇌ 2 H+ + NADH + l 1 pyrroline 3 hydroxy 5 carboxylate c5h6no3 in the mitochondrion. trans-4-Hydroxy-L-proline:NAD+ 5-oxidoreductase Arginine and proline metabolism EC:1.5.1.2 (EC 1.5.1.12), encoded by Pycr1 or Pycr2.
- trans 4 hydroxy l proline c5h9no3 + NADP+ ⇌ 2 H+ + l 1 pyrroline 3 hydroxy 5 carboxylate c5h6no3 + NADPH in the mitochondrion. trans-4-Hydroxy-L-proline:NAD+ 5-oxidoreductase Arginine and proline metabolism EC:1.5.1.2 (EC 1.5.1.12), encoded by Pycr1 or Pycr2.
- 2 h2o + l 1 pyrroline 3 hydroxy 5 carboxylate c5h6no3 + NADP+ ⇌ H+ + l erythro 4 hydroxyglutamate c5h8no5 + NADPH in the mitochondrion. L-1-Pyrroline-3-hydroxy-5-carboxylate:NADP+ oxidoreductase Arginine and proline metabolism EC:1.5.1.12 (EC 1.2.1.88), encoded by Aldh4a1.
- 2 H+ + 1-pyrroline-5-carboxylate + NADPH → NADP+ + l-proline in the cytosol. pyrroline-5-carboxylate reductase (EC 1.5.1.2), encoded by Pycr2 or Pycr3.
- l-proline + FAD → H+ + 1-pyrroline-5-carboxylate + FADH2 in the cytosol. Proline dehydrogenase (EC 1.5.-.-, 1.5.99.8), encoded by Prodh2.
- 2 H+ + NADPH + 1-pyrroline-5-carboxylate → l-proline + NADP+ in the mitochondrion. pyrroline-5-carboxylate reductase (m) (EC 1.5.1.2), encoded by Pycr1 or Pycr2.
- l-proline + FAD → H+ + 1-pyrroline-5-carboxylate + FADH2 in the mitochondrion. Proline dehydrogenase (m) (EC 1.5.-.-, 1.5.99.8), encoded by Prodh or Prodh2.
- 2 H+ + NADH + 1-pyrroline-5-carboxylate → NAD+ + l-proline in the mitochondrion. pyrroline-5-carboxylate reductase (m) (EC 1.5.1.2, 1.5.99.8), encoded by Pycr1 or Pycr2.

Genes: Amd1, LOC100769515, Adi1, LOC100754671, Hoga1, Got2, Enoph1, Odc1, P4ha2, P4ha1, P4ha3, Pycr1, Pycr2, Apip, Mtap, Mri1, Pycr3, Prodh2, Prodh, LOC100771382, Aoc3, Aoc2, LOC100763954, Nos2, Nos1, Nos3, Aldh4a1, Sat2, Sat1, Smox